Path2Models BMID000000140672: Caprolactam degradation
Organism: Truepera radiovictrix (strain DSM 17093 / CIP 108686 / LMG 22925 / RQ-24)
2 reactions and 4 genes.
The model assigns no subsystems; reactions are grouped by the KEGG pathway of their KEGG reaction, so a group may be only a fragment of its pathway. Arrows are two-way because the pipeline did not curate directions.

reaction | equation | compartment | EC | gene rule | PMID
(S)-3-hydroxyacyl-CoA:NAD+ oxidoreductase | H(+) + NADH(2-) + 3-oxoadipyl-CoA(5-) <=> 3-hydroxyadipyl-CoA + NAD(+) | intracellular | 1.1.1.157, 1.1.1.35 | Trad_1690 or Trad_2740 or MetaCyc_GH4M_1430_MONOMER or MetaCyc_GH4M_2790_MONOMER | -
(3S)-3-hydroxyacyl-CoA hydro-lyase | H2O + 2,3-didehydroadipoyl-CoA <=> 3-hydroxyadipyl-CoA | intracellular | 4.2.1.17 | Trad_2740 | -

Genes: Trad_1690, Trad_2740, MetaCyc_GH4M_1430_MONOMER, MetaCyc_GH4M_2790_MONOMER